One subsystem of 1262756.0 (lanl/friendlyNets), a genome-scale metabolic model of Blautia sp. CAG:257: 14 reactions and 19 genes.
The model file names no subsystems; reactions are grouped by the subsystem or pathway that their identifiers have in BiGG, VMH, KEGG or MetaCyc, so a group may be only a fragment of its pathway.

1. Carbon-dioxide:ammonia ligase (ADP-forming,carbamate-phosphorylating), EC 6.3.4.16, 6.3.4.16-
   H2O + 2 ATP + CO2 + NH3 -> Carbamoylphosphate + 2 ADP + Phosphate + 3 H+  (cytosol)
   Genes: CDA05153.1

2. L-Aspartic acid:oxygen oxidoreductase (deaminating), EC 1.4.3.16, 1.4.3.2
   O2 + H2O + L-Aspartate -> NH3 + H2O2 + Oxaloacetate  (cytosol)
   Genes: CDA05492.1

3. L-Aspartate:2-oxoglutarate aminotransferase, EC 2.6.1.1
   2-Oxoglutarate + L-Aspartate <-> L-Glutamate + Oxaloacetate  (cytosol)
   Genes: CDA06300.1 or CDA06300.1

4. L-Alanine:2-oxoglutarate aminotransferase, EC 2.6.1.2
   2-Oxoglutarate + L-Alanine <-> Pyruvate + L-Glutamate  (cytosol)
   Genes: CDA05454.1

5. L-Glutamate:ammonia ligase (ADP-forming), EC 6.3.1.2
   ATP + NH3 + L-Glutamate -> ADP + Phosphate + L-Glutamine + H+  (cytosol)
   Genes: CDA05155.1 or CDA06530.1 or CDA05150.1

6. L-Glutamine amidohydrolase, EC 3.5.1.2, 3.5.1.38, 6.3.5.4
   H2O + L-Glutamine -> NH3 + L-Glutamate  (cytosol)
   Genes: CDA06511.1 or CDA06512.1 or CDA04494.1

7. L-Glutamate:NADP+ oxidoreductase (deaminating), EC 1.4.1.3, 1.4.1.4
   H2O + NADP + L-Glutamate <-> NADPH + NH3 + 2-Oxoglutarate + H+  (cytosol)
   Genes: CDA05152.1 or CDA05008.1 or CDA05648.1 or CDA05151.1

8. L-Glutamate:NADP+ oxidoreductase (transaminating), EC 1.4.1.13
   NADP + 2 L-Glutamate <-> NADPH + 2-Oxoglutarate + L-Glutamine + H+  (cytosol)
   Genes: CDA05151.1 and (CDA05152.1 or CDA05008.1)

9. L-glutamine:D-fructose-6-phosphate isomerase (deaminating), EC 2.6.1.16
   L-Glutamine + 6-O-phosphonato-beta-D-fructofuranose -> L-Glutamate + D-Glucosamine phosphate  (cytosol)

10. 2-(Nomega-L-arginino)succinate arginine-lyase (fumarate-forming), EC 4.3.2.1
   L-Argininosuccinate <-> L-Arginine + Fumarate  (cytosol)
   Genes: CDA06179.1

11. L-Aspartate ammonia-lyase, EC 3.5.1.38, 4.3.1.1
   L-Aspartate <-> NH3 + Fumarate  (cytosol)
   Genes: CDA06915.1

12. L-Aspartate:ammonia ligase (AMP-forming), EC 6.3.1.1, 6.3.5.4
   ATP + NH3 + L-Aspartate -> L-Asparagine + PPi + AMP + 2 H+  (cytosol)
   Genes: CDA04989.1

13. L-Asparagine amidohydrolase, EC 3.5.1.1, 3.5.1.38
   H2O + L-Asparagine -> NH3 + L-Aspartate  (cytosol)
   Genes: CDA06962.1

14. L-Citrulline:L-aspartate ligase (AMP-forming), EC 6.3.4.5
   Citrulline + ATP + L-Aspartate -> PPi + AMP + 2 H+ + L-Argininosuccinate  (cytosol)
   Genes: CDA05327.1

Genes: CDA05492.1, CDA05454.1, CDA06179.1, CDA04989.1, CDA05155.1, CDA06530.1, CDA05150.1, CDA05153.1, CDA06511.1, CDA06512.1, CDA04494.1, CDA05152.1, CDA05008.1, CDA05648.1, CDA05151.1, CDA06300.1, CDA05327.1, CDA06962.1, CDA06915.1

Subsystem: Alanine, aspartate and glutamate metabolism